A KEGG organism pathway
Organism: Lentilactobacillus buchneri NRRL B-30929 (Prokaryotes > Bacteria > Bacilli > Lentilactobacillus)
Genes are placed on KEGG's reference pathway by orthology. The organism may not use every step.

[Reactions]
* L-Asparaginyl-tRNA(Asn) => L-Aspartyl-tRNA(Asn). L-Asparaginyl-tRNA(Asn) + L-Glutamate + Orthophosphate + ADP <=> L-Aspartyl-tRNA(Asn) + L-Glutamine + ATP + H2O (R04212, EC 6.3.5.6). Catalysed by aspartyl-tRNA(Asn)/glutamyl-tRNA(Gln) amidotransferase subunit A: Lbuc_1685; aspartyl-tRNA(Asn)/glutamyl-tRNA(Gln) amidotransferase subunit B: Lbuc_1684; aspartyl-tRNA(Asn)/glutamyl-tRNA(Gln) amidotransferase subunit C: Lbuc_1686.
* L-Glutamate => L-Glutamyl-tRNA(Gln). ATP + L-Glutamate + tRNA(Gln) <=> AMP + Diphosphate + L-Glutamyl-tRNA(Gln) (R03651, EC 6.1.1.24). Catalysed by nondiscriminating glutamyl-tRNA synthetase: Lbuc_0101, Lbuc_1474.
* Glutaminyl-tRNA => L-Glutamyl-tRNA(Gln). Glutaminyl-tRNA + L-Glutamate + Orthophosphate + ADP <=> L-Glutamyl-tRNA(Gln) + L-Glutamine + ATP + H2O (R03905, EC 6.3.5.7). Catalysed by aspartyl-tRNA(Asn)/glutamyl-tRNA(Gln) amidotransferase subunit A: Lbuc_1685; aspartyl-tRNA(Asn)/glutamyl-tRNA(Gln) amidotransferase subunit B: Lbuc_1684; aspartyl-tRNA(Asn)/glutamyl-tRNA(Gln) amidotransferase subunit C: Lbuc_1686.
* L-Glutamate => L-Glutamyl-tRNA(Glu). tRNA(Glu) + L-Glutamate + ATP <=> L-Glutamyl-tRNA(Glu) + Diphosphate + AMP (R05578, EC 6.1.1.24). Catalysed by nondiscriminating glutamyl-tRNA synthetase: Lbuc_0101, Lbuc_1474.

[Other genes on the map]
* Lbuc_R0006: tRNA-Ala [K14218]
* Lbuc_R0031: tRNA-Ala [K14218]
* Lbuc_R0014: tRNA-Arg [K14219]
* Lbuc_R0050: tRNA-Arg [K14219]
* Lbuc_R0055: tRNA-Arg [K14219]
* Lbuc_R0069: tRNA-Arg [K14219]
* Lbuc_R0072: tRNA-Arg [K14219]
* Lbuc_R0078: tRNA-Arg [K14219]
* Lbuc_R0034: tRNA-Asn [K14220]
* Lbuc_R0053: tRNA-Asn [K14220]
* Lbuc_R0054: tRNA-Asn [K14220]
* Lbuc_R0061: tRNA-Asn [K14220]
* Lbuc_R0020: tRNA-Asp [K14221]
* Lbuc_R0027: tRNA-Asp [K14221]
* Lbuc_R0038: tRNA-Asp [K14221]
* Lbuc_R0044: tRNA-Cys [K14222]
* Lbuc_R0003: tRNA-Gln [K14223]
* Lbuc_R0043: tRNA-Gln [K14223]
* Lbuc_R0048: tRNA-Gln [K14223]
* Lbuc_R0058: tRNA-Gln [K14223]
* Lbuc_R0002: tRNA-Glu [K14224]
* Lbuc_R0025: tRNA-Glu [K14224]
* Lbuc_R0036: tRNA-Glu [K14224]
* Lbuc_R0047: tRNA-Glu [K14224]
* Lbuc_R0012: tRNA-Gly [K14225]
* Lbuc_R0022: tRNA-Gly [K14225]
* Lbuc_R0051: tRNA-Gly [K14225]
* Lbuc_R0073: tRNA-Gly [K14225]
* Lbuc_R0042: tRNA-His [K14226]
* Lbuc_R0005: tRNA-Ile [K14227]
* Lbuc_R0023: tRNA-Ile [K14227]
* Lbuc_R0030: tRNA-Ile [K14227]
* Lbuc_R0013: tRNA-Leu [K14228]
* Lbuc_R0045: tRNA-Leu [K14228]
* Lbuc_R0052: tRNA-Leu [K14228]
* Lbuc_R0057: tRNA-Leu [K14228]
* Lbuc_R0075: tRNA-Leu [K14228]
* Lbuc_R0001: tRNA-Lys [K14229]
* Lbuc_R0010: tRNA-Lys [K14229]
* Lbuc_R0076: tRNA-Lys [K14229]
* Lbuc_R0016: tRNA-Met [K14230]
* Lbuc_R0017: tRNA-Met [K14230]
* Lbuc_R0019: tRNA-Met [K14230]
* Lbuc_R0026: tRNA-Met [K14230]
* Lbuc_R0021: tRNA-Phe [K14231]
* Lbuc_R0039: tRNA-Phe [K14231]
* Lbuc_R0015: tRNA-Pro [K14232]
* Lbuc_R0070: tRNA-Pro [K14232]
* Lbuc_R0071: tRNA-Pro [K14232]
* Lbuc_R0018: tRNA-Ser [K14233]
* Lbuc_R0024: tRNA-Ser [K14233]
* Lbuc_R0028: tRNA-Ser [K14233]
* Lbuc_R0035: tRNA-Ser [K14233]
* Lbuc_R0011: tRNA-Thr [K14234]
* Lbuc_R0060: tRNA-Thr [K14234]
* Lbuc_R0065: tRNA-Thr [K14234]
* Lbuc_R0074: tRNA-Thr [K14234]
* Lbuc_R0041: tRNA-Trp [K14235]
* Lbuc_R0040: tRNA-Tyr [K14236]
* Lbuc_R0059: tRNA-Tyr [K14236]
* Lbuc_R0009: tRNA-Val [K14237]
* Lbuc_R0037: tRNA-Val [K14237]
* Lbuc_R0077: tRNA-Val [K14237]

Name of this pathway: Aminoacyl-tRNA biosynthesis - Lentilactobacillus buchneri NRRL B-30929
KEGG pathway lbh00970
Class: Genetic Information Processing > Translation
